One subsystem of Roseibacterium-elongatum (paromita98/RECONSTRUCTION-OF-GENOME-SCALE-METABOLIC-MODEL), a genome-scale metabolic model of Roseicyclus elongatus: 14 reactions and 3 genes.

reaction | equation | compartment | EC | gene rule | PMID
2-phospho-D-glycerate hydro-lyase (phosphoenolpyruvate-forming) | 2-Phospho-D-glycerate ⇌ H2O + Phosphoenolpyruvate | cytosol | 4.2.1.11 | NZ_CP004372_1_2459200_2457929 | -
ATP:pyruvate 2-O-phosphotransferase | H+ + ADP + Phosphoenolpyruvate → Pyruvate + ATP | cytosol | 2.7.1.40 | - | -
2-dehydro-3-deoxy-D-galactonate-6-phosphate D-glyceraldehyde-3-phosphate-lyase (pyruvate-forming) | 2-Dehydro-3-deoxy-D-galactonate 6-phosphate ⇌ Pyruvate + Glyceraldehyde3-phosphate | cytosol | 4.1.2.55, 4.1.2.14 | - | -
2-dehydro-3-deoxy-D-gluconate-6-phosphate D-glyceraldehyde-3-phosphate-lyase | 2-Keto-3-deoxy-6-phosphogluconate ⇌ Pyruvate + Glyceraldehyde3-phosphate | cytosol | 4.1.2.55, 4.1.2.14 | - | -
D-4-Hydroxy-2-oxoglutarate glyoxylate-lyase | (2R)-2-hydroxy-4-oxopentanedioate ⇌ Pyruvate + Glyoxalate | cytosol | 4.1.1.112, 4.1.1.3, 7.2.4.2 | NZ_CP004372_1_3317902_3321339 | -
GTP:pyruvate 2-O-phosphotransferase | H+ + Phosphoenolpyruvate + GDP → Pyruvate + GTP | cytosol | 2.7.1.40 | - | -
CTP:pyruvate 2-O-phosphotransferase | H+ + Phosphoenolpyruvate + CDP → Pyruvate + CTP | cytosol | 2.7.1.40 | - | -
UTP:pyruvate 2-O-phosphotransferase | H+ + UDP + Phosphoenolpyruvate → Pyruvate + UTP | cytosol | 2.7.1.40 | - | -
ITP:pyruvate 2-O-phosphotransferase | H+ + Phosphoenolpyruvate + IDP → Pyruvate + ITP | cytosol | 2.7.1.40 | - | -
dATP:pyruvate 2-O-phosphotransferase | H+ + Phosphoenolpyruvate + dADP → Pyruvate + dATP | cytosol | 2.7.1.40 | - | -
dGTP:pyruvate 2-O-phosphotransferase | H+ + Phosphoenolpyruvate + dGDP → Pyruvate + dGTP | cytosol | 2.7.1.40 | - | -
NTP:pyruvate O2-phosphotransferase | H+ + Phosphoenolpyruvate + NDP → Pyruvate + NTP | cytosol | 2.7.1.40 | - | -
2-Phospho-D-glycerate 2,3-phosphomutase | 2-Phospho-D-glycerate ⇌ 3-Phosphoglycerate | cytosol | 5.4.2.12 | NZ_CP004372_1_930346_931866 | -
3-Phospho-D-erythronate hydro-lyase | 3-Phospho-D-erythronate ⇌ H2O + Phosphoenol-4-deoxy-3-tetrulosonate | cytosol | 4.2.1.11 | NZ_CP004372_1_2459200_2457929 | -

Genes: NZ_CP004372_1_2459200_2457929, NZ_CP004372_1_930346_931866, NZ_CP004372_1_3317902_3321339

Subsystem: Entner-Doudoroff pathway III (semi-phosphorylative)